One subsystem of AGORA2 Escherichia coli P0304777 8, a genome-scale metabolic model of Escherichia coli P0304777 8, version 2.01: 29 reactions and 29 genes.

1. acyl-CoA dehydrogenase (Isobutiryl-CoA), EC 1.3.8.1
   2 isobutyryl-CoA(4-) + O2 => 2 2-Methylprop-2-enoyl-CoA + 2 H2O  (cytosol)
   Genes: ECP03047778_RS01160

2. dihydroxy-acid dehydratase (2,3-dihydroxy-3-methylbutanoate), EC 4.2.1.9
   (R)-2,3-Dihydroxy-3-methylbutanoate => 3-methyl-2-oxobutanoate + H2O  (cytosol)
   Genes: 1116169.3.3864.peg

3. 3-methyl-2-oxobutanoate synthase, EC 2.3.3.13, 4.1.3.12
   3-Carboxy-3-hydroxy-4-methylpentanoate + CoA + H+ <=> 3-methyl-2-oxobutanoate + Acetyl-CoA + H2O  (cytosol)
   Genes: 1116169.3.69.peg

4. Valine Transaminase, EC 2.6.1.42, 2.6.1.6
   2-Oxoglutarate + L-valine <=> 3-methyl-2-oxobutanoate + L-glutamate  (cytosol)
   Genes: 1116169.3.3863_18.peg

5. Valine-pyruvate aminotransferase, reversible, EC 2.6.1.66
   Pyruvate + L-valine <=> 3-methyl-2-oxobutanoate + L-alanine  (cytosol)
   Genes: 1116169.3.3632.peg

6. Isoleucine Transaminase, EC 2.6.1.42
   2-Oxoglutarate + L-isoleucine <=> 3-methyl-2-oxopentanoate + L-glutamate  (cytosol)
   Genes: 1116169.3.3863_18.peg

7. 2-oxoisovalerate dehydrogenase (acylating; 3-methyl-2-oxopentanoate), EC 1.2.1.25
   3-methyl-2-oxopentanoate + CoA + NAD+ => 2-methylbutanoyl-CoA(4-) + CO2 + NADH  (cytosol)

8. (S)-2-methylbutanoyl-CoA:oxygen 2,3-oxidoreductase, EC 1.3.8.1
   2 2-methylbutanoyl-CoA(4-) + O2 => 2 2-methylcrotonoyl-CoA(4-) + 2 H2O  (cytosol)
   Genes: ECP03047778_RS01160

9. Leucine Transaminase, EC 2.6.1.42, 2.6.1.6, 2.6.1.67
   2-Oxoglutarate + L-leucine <=> 4-methyl-2-oxopentanoate + L-glutamate  (cytosol)
   Genes: 1116169.3.3863_18.peg

10. 2-oxoisovalerate dehydrogenase (acylating; 4-methyl-2-oxopentaoate), EC 1.2.1.25
   4-methyl-2-oxopentanoate + CoA + NAD+ <=> CO2 + Isovaleryl-CoA + NADH  (cytosol)

11. 3 hydroxyisobutyrate dehydrogenase, EC 1.1.1.31
   3-hydroxy-2-methylpropanoate + NAD+ => 2-methyl-3-oxopropanoate + H+ + NADH  (cytosol)
   Genes: ECP03047778_RS12200 or ECP03047778_RS20280

12. (2R,3S)-3-methylmalate:NAD+ oxidoreductase
   D-erythro-3-Methylmalate + NAD+ => 2-Oxobutanoate + CO2 + NADH  (cytosol)
   Genes: 1116169.3.68.peg

13. (S)-2-Aceto-2-hydroxybutanoate pyruvate-lyase (carboxylating), EC 2.2.1.6
   2-Oxobutanoate + Hydroxy ethyl Thiamin diphosphate <=> (S)-2-Aceto-2-hydroxybutanoate + Thiamine diphosphate  (cytosol)
   Genes: 1116169.3.3765_7.peg or 1116169.3.3766_6.peg or 1116169.3.3861_6.peg or 1116169.3.3862_7.peg or 1116169.3.73_6.peg or 1116169.3.74_7.peg

14. (S)-2-Aceto-2-hydroxybutanoate isomerase, EC 1.1.1.86, 5.4.99.3
   (S)-2-Aceto-2-hydroxybutanoate <=> (R)-3-Hydroxy-3-methyl-2-oxopentanoate  (cytosol)
   Genes: ECP03047778_RS19925

15. (R)-2,3-Dihydroxy-3-methylpentanoate:NADP+ oxidoreductase, EC 1.1.1.86
   (R)-2,3-Dihydroxy-3-methylpentanoate + NADP+ <=> (R)-3-Hydroxy-3-methyl-2-oxopentanoate + H+ + NADPH  (cytosol)
   Genes: ECP03047778_RS19925

16. ketol-acid reductoisomerase (2-Acetolactate), EC 1.1.1.86
   (S)-2-Aceto-2-hydroxybutanoate + H+ + NADPH <=> (R)-2,3-Dihydroxy-3-methylpentanoate + NADP+  (cytosol)
   Genes: 1116169.3.3867.peg

17. Dihydroxy-acid dehydratase (2,3-dihydroxy-3-methylpentanoate), EC 4.2.1.9
   (R)-2,3-Dihydroxy-3-methylpentanoate => 3-methyl-2-oxopentanoate + H2O  (cytosol)
   Genes: 1116169.3.3864.peg

18. pyruvatethiamin diphosphate acetaldehydetransferase, EC 2.2.1.6
   H+ + Pyruvate + Thiamine diphosphate => CO2 + Hydroxy ethyl Thiamin diphosphate  (cytosol)
   Genes: ((ECP03047778_RS19375 or ECP03047778_RS19900 or ECP03047778_RS00380) and (ECP03047778_RS19895 or ECP03047778_RS19380 or ECP03047778_RS00375)) or ECP03047778_RS00565

19. 2-Acetolactate pyruvate-lyase (carboxylating), EC 2.2.1.6
   (S)-2-Acetolactate + Thiamine diphosphate <=> Hydroxy ethyl Thiamin diphosphate + Pyruvate  (cytosol)
   Genes: 1116169.3.3765_7.peg or 1116169.3.3766_6.peg or 1116169.3.3861_6.peg or 1116169.3.3862_7.peg or 1116169.3.73_6.peg or 1116169.3.74_7.peg

20. Lipoamide synthase, EC 1.2.4.1
   S-Acetyldihydrolipoamide + Thiamine diphosphate => Hydroxy ethyl Thiamin diphosphate + lipoamide  (cytosol)
   Genes: ECP03047778_RS00565

21. 3-isopropylmalate dehydrogenase (EC 1.1.1.85)
   3-Carboxy-2-hydroxy-4-methylpentanoate + NAD+ <=> 3-Carboxy-4-methyl-2-oxopentanoate + H+ + NADH  (cytosol)
   Genes: 1116169.3.68.peg

22. 2-Oxo-4-methyl-3-carboxypentanoate decarboxylation, EC 1.1.1.85
   3-Carboxy-4-methyl-2-oxopentanoate + H+ => 4-methyl-2-oxopentanoate + CO2  (cytosol)

23. 3-isopropylmalate dehydratase, EC 4.2.1.33
   3-Carboxy-2-hydroxy-4-methylpentanoate <=> 2-Isopropylmaleate + H2O  (cytosol)
   Genes: 1116169.3.66_16.peg or 1116169.3.67_15.peg

24. 2-isopropylmalate hydratase, EC 4.2.1.33
   2-Isopropylmaleate + H2O <=> 3-Carboxy-3-hydroxy-4-methylpentanoate  (cytosol)
   Genes: 1116169.3.66_16.peg or 1116169.3.67_15.peg

25. ketol-acid reductoisomerase (2,3-dihydroxy-3-methylbutanoate), EC 1.1.1.86
   (R)-2,3-Dihydroxy-3-methylbutanoate + NADP+ <=> (S)-2-Acetolactate + H+ + NADPH  (cytosol)
   Genes: 1116169.3.3867.peg

26. (S)-2-Acetolactate isomerase, EC 5.4.99.3, 1.1.1.86
   (S)-2-Acetolactate <=> 2-Oxo-3-hydroxyisovalerate  (cytosol)
   Genes: 1116169.3.3867.peg

27. ketol-acid reductoisomerase (2,3-dihydroxy-3-methylbutanoate), EC 1.1.1.86
   (R)-2,3-Dihydroxy-3-methylbutanoate + NADP+ <=> 2-Oxo-3-hydroxyisovalerate + H+ + NADPH  (cytosol)
   Genes: 1116169.3.3867.peg

28. 2-Methylacetyl-CoA thiolase, EC 2.3.1.16
   2-methylacetoacetyl-CoA(4-) + CoA => Acetyl-CoA + Propanoyl-CoA  (cytosol)
   Genes: ECP03047778_RS20275 or ECP03047778_RS11630 or ECP03047778_RS12205

29. Methylmalonyl Coenzyme A Decarboxylase, EC 4.1.1.9
   H+ + (S)-methylmalonyl-CoA(5-) => CO2 + Propanoyl-CoA  (cytosol)
   Genes: ECP03047778_RS15260

Subsystem: Valine, leucine, and isoleucine metabolism